Lactobacillus reuteri DSM 20016 (Tjmoutinho/Lactobacillus): genome-scale metabolic model of Limosilactobacillus reuteri subsp. reuteri JCM 1112 = DSM 20016
File 557436.17.xml in the GitHub repository Tjmoutinho/Lactobacillus.

The model has 1040 reactions, 1134 metabolites and 481 genes. Metabolites by compartment: cytosol 1054, extracellular 80.
The model file names no subsystems; reactions are grouped by the subsystem or pathway that their identifiers have in BiGG, VMH, KEGG or MetaCyc, so a group may be only a fragment of its pathway.

Subsystems (reactions, genes):
- Reactions with no subsystem: 278, 205
- Transport: 85, 57
- Exchange and demand reactions: 81, 0
- Purine metabolism: 56, 41
- Pyrimidine metabolism: 48, 38
- Porphyrin and chlorophyll metabolism: 23, 13
- Glycolysis / Gluconeogenesis: 19, 29
- Arginine and proline metabolism: 18, 13
- Fatty acid biosynthesis: 18, 4
- Galactose metabolism: 15, 10
- Pentose phosphate pathway: 14, 18
- Fatty acid elongation: 13, 2
- Nicotinate and nicotinamide metabolism: 13, 12
- Glycine, serine and threonine metabolism: 12, 14
- Amino sugar and nucleotide sugar metabolism: 12, 13
- Pantothenate and CoA biosynthesis: 11, 7
- Cysteine and methionine metabolism: 11, 14
- Folate biosynthesis: 10, 6
- Alanine, aspartate and glutamate metabolism: 10, 11
- Pentose and glucuronate interconversions: 10, 15
- Propanoate metabolism: 9, 15
- Glycerophospholipid metabolism: 9, 6
- One carbon pool by folate: 9, 6
- Terpenoid backbone biosynthesis: 9, 9
- Ubiquinone and other terpenoid-quinone biosynthesis: 9, 5
- Riboflavin metabolism: 8, 5
- Thiamine metabolism: 8, 8
- Peptidoglycan biosynthesis: 7, 4
- Lysine biosynthesis: 7, 4
- Fructose and mannose metabolism: 7, 7
- Pyruvate metabolism: 7, 14
- Naphthalene degradation: 7, 5
- Starch and sucrose metabolism: 6, 5
- Primary bile acid biosynthesis: 6, 2
- Anthocyanin biosynthesis: 6, 1
- Valine, leucine and isoleucine degradation: 6, 2
- Phenylalanine metabolism: 5, 4
- Streptomycin biosynthesis: 5, 6
- Histidine metabolism: 5, 5
- Glutathione metabolism: 4, 5
- Benzoate degradation: 4, 3
- Phenylpropanoid biosynthesis: 4, 1
- Glycerolipid metabolism: 4, 7
- Atrazine degradation: 4, 3
- Geraniol degradation: 4, 2
- Retinol metabolism: 4, 5
- Limonene and pinene degradation: 3, 2
- alpha-Linolenic acid metabolism: 3, 1
- Inositol phosphate metabolism: 3, 2
- Fatty Acid Degradation: 3, 6
- Butanoate metabolism: 3, 2
- superpathway of chorismate metabolism: 3, 1
- Polycyclic aromatic hydrocarbon degradation: 3, 2
- Lysine degradation: 3, 3
- Drug metabolism - cytochrome P450: 3, 4
- Glyoxylate and dicarboxylate metabolism: 3, 3
- Tryptophan metabolism: 3, 2
- Xylene degradation: 3, 2
- D-Glutamine and D-glutamate metabolism: 3, 3
- Sphingolipid metabolism: 2, 1
- Methane metabolism: 2, 3
- Vitamin B6 metabolism: 2, 1
- Phenylalanine, tyrosine and tryptophan biosynthesis: 2, 1
- Ascorbate and aldarate metabolism: 2, 2
- Taurine and hypotaurine metabolism: 2, 3
- Steroid biosynthesis: 2, 1
- Carbon fixation in photosynthetic organisms: 2, 2
- Aminobenzoate degradation: 2, 2
- Ether lipid metabolism: 2, 1
- Tyrosine metabolism: 2, 5
- Chloroalkane and chloroalkene degradation: 2, 4
- adenosylcobalamin biosynthesis II (aerobic): 2, 1
- D-Alanine metabolism: 2, 2
- Carotenoid biosynthesis: 2, 2
- Glycosphingolipid biosynthesis - ganglio series: 2, 2
- Zeatin biosynthesis: 2, 1
- Drug metabolism - other enzymes: 2, 2
- Biosynthesis of siderophore group nonribosomal peptides: 1, 1
- S-adenosyl-L-methionine cycle I: 1, 1
- Ethylbenzene degradation: 1, 1
- (aminomethyl)phosphonate degradation: 1, 1
- Phosphonate and phosphinate metabolism: 1, 1
- pyruvate fermentation to opines: 1, 1
- L-proline biosynthesis II (from arginine): 1, 1
- fructan biosynthesis: 1, 2
- glycerol degradation I: 1, 1
- citrate lyase activation: 1, 1
- Clavulanic acid biosynthesis: 1, 2
- acetyl-CoA fermentation to butanoate II: 1, 1
- Synthesis and degradation of ketone bodies: 1, 1
- 1,3-propanediol biosynthesis (engineered): 1, 1
- Lipoic acid metabolism: 1, 1
- succinoglycan biosynthesis: 1, 1
- DDT degradation: 1, 1
- Flavone and flavonol biosynthesis: 1, 1
- rubber biosynthesis: 1, 1
- beta-Alanine metabolism: 1, 1
- Nitrogen metabolism: 1, 1
- sophoraflavanone G biosynthesis: 1, 1
- heterolactic fermentation: 1, 1
- ATP biosynthesis: 1, 4
- Dioxin degradation: 1, 1
- Citrate cycle (TCA cycle): 1, 1
- Lipopolysaccharide biosynthesis: 1, 1
- superpathway of methylglyoxal degradation: 1, 4
- aerobic respiration I (cytochrome c): 1, 1
- dibenzothiophene desulfurization: 1, 1
- lactose degradation II: 1, 1
- Toluene degradation: 1, 1
- Cyanoamino acid metabolism: 1, 1
- Metabolism of xenobiotics by cytochrome P450: 1, 4
- L-methionine salvage from L-homocysteine: 1, 1
- L-lysine biosynthesis V: 1, 1
- Styrene degradation: 1, 1
- C5-Branched dibasic acid metabolism: 1, 1
- sedoheptulose bisphosphate bypass: 1, 2
- pentose phosphate pathway (oxidative branch) I: 1, 1
- 2'-deoxymugineic acid phytosiderophore biosynthesis: 1, 1
- superpathway of pentose and pentitol degradation: 1, 1
- enterobacterial common antigen biosynthesis: 1, 0
- poly(ribitol phosphate) wall teichoic acid biosynthesis I (B. subtilis): 1, 0
- L-isoleucine degradation I: 1, 0

Biomass reaction GramPositiveBiomass auto biomass: 41.2914 ATP + 0.00793966 NAD + 0.00793966 NADP + 0.00793966 CoA + 0.00793966 FAD + 0.00793966 Pyridoxal phosphate + 0.00793966 S-Adenosyl-L-methionine + 0.261005 L-Glutamate + 0.00793966 Heme + 0.00793966 Mn2+ + 0.409331 Glycine + 0.00793966 Zn2+ + 0.267561 L-Alanine + 0.0424026 GTP + 0.323695 L-Lysine + 0.148326 L-Aspartate + 0.00793966 GSH + 0.00793966 Sulfate + 0.193398 L-Arginine + 0.0261242 CTP + 0.261005 L-Glutamine + 0.216753 L-Serine + 0.00793966 TPP + 0.00793966 Cu2+ + 0.113498 L-Methionine + 0.0282247 UTP + 0.00793966 Ca2+ + 0.0544956 L-Tryptophan + 0.176189 L-Phenylalanine + 41.257 H+ + 0.11104 L-Tyrosine + 0.056954 L-Cysteine + 0.00793966 Tetrahydrofolate + 0.00793966 Cl- + 0.34746 L-Leucine + 0.0164968 dATP + 0.00793966 Putrescine + 0.0819482 L-Histidine + 0.161028 L-Proline + 0.148326 L-Asparagine + 0.00793966 Co2+ + 0.307716 L-Valine + 0.186842 L-Threonine + 0.00793966 Calomide + 0.00793966 10-Formyltetrahydrofolate + 0.00793966 K+ + 0.00793966 Riboflavin + 0.0103797 dGTP + 0.00793966 Mg + 0.00793966 Spermidine + 0.270429 L-Isoleucine + 0.00793966 5-Methyltetrahydrofolate + 0.0103797 dCTP + 0.0164968 TTP + 0.00793966 Siroheme + 0.00180606 Bactoprenyl diphosphate + 0.00793966 Fe2+ + 0.00793966 fe3 + 0.00180606 tcam + 0.00793966 ACP + 0.00793966 2-Demethylmenaquinone 8 + 0.00793966 Menaquinone 8 + 0.00858713 phosphatidylethanolamine dioctadecanoyl + 0.00858713 Phosphatidylglycerol dioctadecanoyl + 0.00793966 Ubiquinone-8 + 0.00180606 Peptidoglycan polymer (n subunits) + 0.00180606 glycerol teichoic acid (n=45), linked, unsubstituted + 0.00180606 glycerol teichoic acid (n=45), linked, D-ala substituted + 0.00180606 glycerol teichoic acid (n=45), linked, glucose substituted + 0.00858713 Diisoheptadecanoylphosphatidylethanolamine + 0.00858713 Dianteisoheptadecanoylphosphatidylethanolamine + 0.00858713 Diisoheptadecanoylphosphatidylglycerol + 0.00858713 Dianteisoheptadecanoylphosphatidylglycerol + 0.00180606 Stearoyllipoteichoic acid (n=24), linked, unsubstituted + 0.00180606 Isoheptadecanoyllipoteichoic acid (n=24), linked, unsubstituted + 0.00180606 Anteisoheptadecanoyllipoteichoic acid (n=24), linked, unsubstituted + 0.00180606 Stearoyllipoteichoic acid (n=24), linked, glucose substituted + 0.00180606 Isoheptadecanoyllipoteichoic acid (n=24), linked, glucose substituted + 0.00180606 Anteisoheptadecanoyllipoteichoic acid (n=24), linked, glucose substituted + 0.00180606 Stearoyllipoteichoic acid (n=24), linked, N-acetyl-D-glucosamine + 0.00180606 Isoheptadecanoyllipoteichoic acid (n=24), linked, N-acetyl-D-glucosamine + 0.00180606 Anteisoheptadecanoyllipoteichoic acid (n=24), linked, N-acetyl-D-glucosamine + 0.00180606 Stearoyllipoteichoic acid (n=24), linked, D-alanine substituted + 0.00180606 Isoheptadecanoyllipoteichoic acid (n=24), linked, D-alanine substituted + 0.00180606 Anteisoheptadecanoyllipoteichoic acid (n=24), linked, D-alanine substituted + 0.00858713 Stearoylcardiolipin (B. subtilis) + 0.00858713 Isoheptadecanoylcardiolipin (B. subtilis) + 0.00858713 Anteisoheptadecanoylcardiolipin (B. subtilis) + Protein biosynthesis + DNA replication + RNA transcription => 45.354 H2O + 41.257 ADP + 41.2491 Phosphate + 0.184899 PPi + 0.00793966 Dimethylbenzimidazole + 0.00793966 Cobinamide + Biomass + 0.00793966 apo-ACP + 0.00722423 Peptidoglycan polymer (n-1 subunits)